Reactions with no subsystem in an organism or community that the file does not name (part 2 of 3)
Subsystem of Model Exported from COBRA Toolbox (duartetorreserick/Genome-scale_metabolic_reconstruction), a genome-scale metabolic model of an organism or community that the file does not name. It holds 318 reactions and 411 genes.

- H2O + UMP => phosphate + uridine in the cytosol. 5-NUCLEOTID-RXN-UMP/WATER//URIDINE/Pi.22., encoded by G_PHVUL.010G137700 or G_PHVUL.003G059600 or G_PHVUL.003G152500 or G_PHVUL.003G122300 or G_PHVUL.009G220400 or G_PHVUL.009G231200 or G_PHVUL.009G058000 or G_PHVUL.005G157500 or G_PHVUL.008G089100 or G_PHVUL.007G056000 or G_PHVUL.007G137100 or G_PHVUL.002G045800.
- H2O + UMP => phosphate + uridine in the cytosol. RXNQT-4150 (EC 3.1.3.5), encoded by G_PHVUL.002G045800 or G_PHVUL.007G137100 or G_PHVUL.007G056000 or G_PHVUL.008G089100 or G_PHVUL.005G157500 or G_PHVUL.009G058000 or G_PHVUL.009G231200 or G_PHVUL.009G220400 or G_PHVUL.003G122300 or G_PHVUL.003G152500 or G_PHVUL.003G059600 or G_PHVUL.010G137700.
- H2O + sn-glycerol 3-phosphate => phosphate + glycerol in the cytosol. GLYCEROL-1-PHOSPHATASE-RXN-GLYCEROL-3P/WATER//GLYCEROL/Pi.31., encoded by G_PHVUL.003G145800 or G_PHVUL.003G145700.
- 2-phospho-D-glycerate + a [protein]-Npi-phospho-L-histidine <=> 2,3-diphospho-D-glycerate + a [protein]-L-histidine in the cytosol. RXN-15510, encoded by G_PHVUL.009G029000 or G_PHVUL.008G171600 or G_PHVUL.004G070300 or G_PHVUL.007G182800 or G_PHVUL.002G261600.
- 2 H2O + dATP => 2 H+ + 2 phosphate + dAMP in the cytosol. RXN-14024-DATP/WATER//DAMP/Pi/PROTON.27., encoded by G_PHVUL.002G120700 or G_PHVUL.002G084900 or G_PHVUL.006G017211 or G_PHVUL.001G096900 or G_PHVUL.001G100100 or G_PHVUL.001G099900 or G_PHVUL.004G077550 or G_PHVUL.003G279000 or G_PHVUL.003G202500.
- H2O + dATP <=> H+ + diphosphate + dAMP in the cytosol. NUCLEOTIDE-PYROPHOSPHATASE-RXN-DATP/WATER//DAMP/PPI/PROTON.28., encoded by G_PHVUL.003G210800 or G_PHVUL.011G014800 or G_PHVUL.004G176900 or G_PHVUL.007G236950 or G_PHVUL.002G303900.
- carbamoyl phosphate => H+ + phosphate + cyanate in the cytosol. RXN-17753, no gene assigned.
- 3 H+ + hydrogencarbonate + cyanate => 2 CO2 + ammonium in the cytosol. Cyanate aminohydrolase (EC 4.2.1.104), encoded by G_PHVUL.007G275000.
- H2O + beta-D-glucopyranosyl abscisate => H+ + beta-D-glucopyranose + 2-cis-abscisate in the cytosol. RXN-11469-CPD-7727/WATER//CPD-693/GLC/PROTON.35., no gene assigned.
- NAD+ + (2E,6E)-farnesol <=> H+ + NADH + (2E,6E)-farnesal in the cytosol. (2E,6E)-farnesol:NAD+ 1-oxidoreductase (EC 1.1.1.354), encoded by G_PHVUL.009G064000 or G_PHVUL.011G038600 or G_PHVUL.006G222201 or G_PHVUL.001G167100 or G_PHVUL.001G067300 or G_PHVUL.001G064000 or G_PHVUL.007G154200 or G_PHVUL.004G136700 or G_PHVUL.008G207900 or G_PHVUL.008G207800 or G_PHVUL.008G207700 or G_PHVUL.008G104700 or G_PHVUL.L002337 or G_PHVUL.011G018000 or G_PHVUL.009G134700 or G_PHVUL.009G149500.
- H2O + propanoyl-CoA => H+ + CoA + propanoate in the cytosol. THIOESTER-RXN-PROPIONYL-COA/WATER//PROPIONATE/CO-A/PROTON.44., encoded by G_PHVUL.008G050200 or G_PHVUL.008G065700 or G_PHVUL.008G073300 or G_PHVUL.008G263600 or G_PHVUL.009G160000 or G_PHVUL.003G058900 or G_PHVUL.010G148100 or G_PHVUL.010G093700 or G_PHVUL.010G098200.
- H+ + (2S,4S)-4-hydroxy-2,3,4,5-tetrahydrodipicolinate + NADPH => H2O + (S)-2,3,4,5-tetrahydrodipicolinate + NADP+ in the cytosol. RXN-14014-DELTA1-PIPERIDEINE-2-6-DICARBOXYLATE/NADP/WATER//CPD-14443/NADPH/PROTON.72., encoded by G_PHVUL.010G108900 or G_PHVUL.007G066600 or G_PHVUL.001G003100.
- H2O + omega-carboxy-(9Z)-octadec-9-enoyl-CoA => H+ + CoA + alpha,omega-9Z-octadecenedioate in the cytosol. ACYL-COA-HYDROLASE-RXN-CPD-17624/WATER//OCTADEC-9-ENE-118-DIOIC-ACID/CO-A/PROTON.58., encoded by G_PHVUL.010G098200 or G_PHVUL.010G093700 or G_PHVUL.010G148100 or G_PHVUL.003G058900 or G_PHVUL.009G160000 or G_PHVUL.008G263600 or G_PHVUL.008G073300 or G_PHVUL.008G065700 or G_PHVUL.008G050200.
- a 2-[(omega-methylsulfanyl)alkyl]malate <=> H2O + a 2-[(omega-methylsulfanyl)alkyl]maleate in the cytosol. RXN-18194, encoded by G_PHVUL.010G153800 or G_PHVUL.007G232000.
- H2O + a 2-[(omega-methylsulfanyl)alkyl]maleate <=> a 3-[(omega-methylsulfanyl)alkyl]malate in the cytosol. RXN-18195, encoded by G_PHVUL.010G153800 or G_PHVUL.007G232000.
- a 2-[(omega-methylsulfanyl)alkyl]malate <=> a 3-[(omega-methylsulfanyl)alkyl]malate in the cytosol. RXN-18196 (EC 4.2.1.170), encoded by G_PHVUL.007G232000 or G_PHVUL.010G153800.
- H2O + 2 NAD+ + histidinol => 3 H+ + 2 NADH + L-histidine in the cytosol. L-Histidinol:NAD+ oxidoreductase (EC 1.1.1.23), encoded by G_PHVUL.002G198300 or G_PHVUL.006G126900.
- NADP+ + 4alpha-carboxy-4beta-methyl-5alpha-cholesta-8-en-3beta-ol <=> NADPH + CO2 + 4alpha-methyl-5alpha-cholesta-8-en-3-one in the cytosol. RXN66-18-CPD-8613/NADP//CPD-8614/CARBON-DIOXIDE/NADPH.45., encoded by G_PHVUL.001G000700 or G_PHVUL.011G053200 or G_PHVUL.009G084200.
- NAD+ + 4alpha-carboxy-4beta-methyl-5alpha-cholesta-8-en-3beta-ol <=> NADH + CO2 + 4alpha-methyl-5alpha-cholesta-8-en-3-one in the cytosol. RXN66-18-CPD-8613/NAD//CPD-8614/CARBON-DIOXIDE/NADH.43., encoded by G_PHVUL.001G000700 or G_PHVUL.011G053200 or G_PHVUL.009G084200.
- H+ + NADPH + 7,8-dihydrofolate monoglutamate => NADP+ + 5,6,7,8-tetrahydrofolate in the cytosol. DIHYDROFOLATEREDUCT-RXN-THF/NADP//DIHYDROFOLATE/NADPH/PROTON.37., encoded by G_PHVUL.009G022100 or G_PHVUL.011G043000 or G_PHVUL.008G178800 or G_PHVUL.001G102300.
- H2O + 16-hydroxypalmitoyl-CoA => H+ + CoA + 16-hydroxypalmitate in the cytosol. ACYL-COA-HYDROLASE-RXN-CPD-17621/WATER//16-HYDROXYPALMITATE/CO-A/PROTON.49., encoded by G_PHVUL.010G098200 or G_PHVUL.010G093700 or G_PHVUL.010G148100 or G_PHVUL.003G058900 or G_PHVUL.009G160000 or G_PHVUL.008G263600 or G_PHVUL.008G073300 or G_PHVUL.008G065700 or G_PHVUL.008G050200.
- NADP+ + galactitol <=> H+ + NADPH + alpha-D-galactopyranose in the cytosol. RXN-12078-GALACTITOL/NADP//ALPHA-D-GALACTOSE/NADPH/PROTON.48., encoded by G_PHVUL.010G016600 or G_PHVUL.010G016900 or G_PHVUL.010G017000 or G_PHVUL.010G017400 or G_PHVUL.010G016700 or G_PHVUL.010G017200 or G_PHVUL.010G017300 or G_PHVUL.010G016800 or G_PHVUL.010G017100 or G_PHVUL.011G007600 or G_PHVUL.008G091300.
- aldehydo-D-galactose <=> alpha-D-galactopyranose in the cytosol. RXN-14409-CPD-15590//ALPHA-D-GALACTOSE.29., no gene assigned.
- NADP+ + UDP-N-acetyl-beta-L-pneumosamine <=> H+ + NADPH + UDP-2-acetamido-2,6-dideoxy-beta-L-lyxo-4-hexulose in the cytosol. RXN-14760-CPD-15643/NADP//CPD-15642/NADPH/PROTON.39., encoded by G_PHVUL.001G101300.
- NAD+ + UDP-N-acetyl-beta-L-pneumosamine <=> H+ + NADH + UDP-2-acetamido-2,6-dideoxy-beta-L-lyxo-4-hexulose in the cytosol. RXN-14760-CPD-15643/NAD//CPD-15642/NADH/PROTON.37., encoded by G_PHVUL.001G101300.
- ubiquinone-6 + 9,9'-di-cis-zeta-carotene => 7,9,9'-cis-neurosporene + ubiquinol-6 in the cytosol. RXN-11356-CPD-7526/UBIQUINONE-6//CPD-7524/UBIQUINOL-30.45., encoded by G_PHVUL.007G186000.
- 7,9,9'-cis-neurosporene + ubiquinone-6 => prolycopene + ubiquinol-6 in the cytosol. RXN-11357-CPD-7524/UBIQUINONE-6//CPD-7496/UBIQUINOL-30.45., encoded by G_PHVUL.007G186000.
- 2 ubiquinone-6 + 9,9'-di-cis-zeta-carotene <=> prolycopene + 2 ubiquinol-6 in the cytosol. RXN-12242-CPD-7526/UBIQUINONE-6//CPD-7496/UBIQUINOL-30.45., encoded by G_PHVUL.007G186000.
- ADP + phosphate + glutaryl-CoA => ATP + CoA + glutarate in the cytosol. RXNQT-1 (EC 6.2.1.-), no gene assigned.
- an oxidized electron carrier + glutarate => a reduced two electron carrier + (E)-glutaconate in the cytosol. RXNQT-2 (EC 1.3.-.-), no gene assigned.
- H+ + NADPH + an oxidized electron carrier <=> NADP+ + a reduced two electron carrier in the cytosol. NADPH dehydrogenase (EC 1.6.99.1), encoded by G_PHVUL.003G263200 or G_PHVUL.002G108000.
- H+ + NADH + an oxidized electron carrier <=> NAD+ + a reduced two electron carrier in the cytosol. DPNH diaphorase (EC 1.6.99.3), encoded by G_PHVUL.003G234500 or G_PHVUL.009G072400 or G_PHVUL.009G076900 or G_PHVUL.005G179400 or G_PHVUL.011G056532 or G_PHVUL.011G124215 or G_PHVUL.008G260300 or G_PHVUL.007G274700 or G_PHVUL.001G229000 or G_PHVUL.001G033900 or G_PHVUL.006G187900 or G_PHVUL.L002046 or G_PHVUL.002G286100.
- H2O + (E)-glutaconate => (R)-2-hydroxyglutarate in the cytosol. RXNQT-3 (EC 4.2.1.-), no gene assigned.
- H+ + NADPH + oxygen + aurachin C => H2O + NADP+ + aurachin C epoxide in the cytosol. RXN-15029-CPD-7733/NADPH/OXYGEN-MOLECULE/PROTON//CPD-15913/NADP/WATER.60., encoded by G_PHVUL.007G016700 or G_PHVUL.001G053900 or G_PHVUL.002G000800.
- H+ + (S)-3-methyl-2-oxopentanoate + a [BCAA dehydrogenase E2 protein] N6-lipoyl-L-lysine <=> CO2 + an [apo BCAA dehydrogenase E2 protein] N6-S-[2-methylbutanoyl]dihydrolipoyl-L-lysine in the cytosol. 2-oxoisocaproate dehydrogenase (EC 1.2.4.4), no gene assigned.
- 2-methylbutanoyl-CoA + an [apo BCAA dehydrogenase E2 protein] N6-dihydrolipoyl-L-lysine <=> CoA + an [apo BCAA dehydrogenase E2 protein] N6-S-[2-methylbutanoyl]dihydrolipoyl-L-lysine in the cytosol. MBCOA-DHLIPOAMIDE-RXN (EC 2.3.1.168), no gene assigned.
- H2O + dATP => H+ + phosphate + dADP in the cytosol. NUCLEOSIDE-TRIPHOSPHATASE-RXN-DATP/WATER//DADP/Pi/PROTON.27., encoded by G_PHVUL.005G092700 or G_PHVUL.002G116601 or G_PHVUL.003G202500 or G_PHVUL.003G279000 or G_PHVUL.004G077550 or G_PHVUL.001G099900 or G_PHVUL.001G100100 or G_PHVUL.001G096900 or G_PHVUL.006G017211 or G_PHVUL.002G084900 or G_PHVUL.002G120700.
- H2O + dADP => H+ + phosphate + dAMP in the cytosol. NUCLEOSIDE-DIPHOSPHATASE-RXN-DADP/WATER//DAMP/Pi/PROTON.27., encoded by G_PHVUL.003G202500 or G_PHVUL.003G279000 or G_PHVUL.004G077550 or G_PHVUL.001G099900 or G_PHVUL.001G100100 or G_PHVUL.001G096900 or G_PHVUL.006G017211 or G_PHVUL.002G084900 or G_PHVUL.002G120700.
- ATP + (R)-lipoate + a [lipoyl-carrier protein]-L-lysine => H+ + AMP + diphosphate + a [lipoyl-carrier protein]-N6-[(R)-lipoyl]-L-lysine in the cytosol. RXN-17127 (EC 6.3.1.20), encoded by G_PHVUL.008G037200.
- H+ + NADPH + a (2E)-icos-2-enoyl-[acp] => NADP+ + an arachidoyl-[acp] in the cytosol. ENOYL-ACP-REDUCT-NADPH-RXN-Arachidoyl-ACPs/NADP//NADPH/trans-delta2-arachidoyl-ACPs/PROTON.64., encoded by G_PHVUL.L001386.
- 2 H+ + NADPH + (S)-1-pyrroline-5-carboxylate => NADP+ + L-proline in the cytosol. PYRROLINECARBREDUCT-RXN-PRO/NADP//L-DELTA1-PYRROLINE_5-CARBOXYLATE/NADPH/PROTON.56., encoded by G_PHVUL.001G124300.
- NAD+ + L-proline <=> 2 H+ + NADH + 1-pyrroline-2-carboxylate in the cytosol. PYRROLINE-2-CARBOXYLATE-REDUCTASE-RXN-PRO/NAD//DELTA1-PYRROLINE_2-CARBOXYLATE/NADH/PROTON.52., encoded by G_PHVUL.007G075300.
- NADP+ + L-proline <=> 2 H+ + NADPH + 1-pyrroline-2-carboxylate in the cytosol. PYRROLINE-2-CARBOXYLATE-REDUCTASE-RXN-PRO/NADP//DELTA1-PYRROLINE_2-CARBOXYLATE/NADPH/PROTON.54., encoded by G_PHVUL.007G075300.
- CTP + phytyl monophosphate => phytyl diphosphate + CDP in the cytosol. RXN-7763-CPD-7025/CTP//PHYTYL-PYROPHOSPHATE/CDP.39., no gene assigned.
- 2 H+ + 2 NADPH + 2 oxygen + chlorophyllide a => 3 H2O + 2 NADP+ + chlorophyllide b in the cytosol. RXN-13398 (EC 1.14.13.122), encoded by G_PHVUL.008G167850 or G_PHVUL.008G161000 or G_PHVUL.L001769.
- aldehydo-D-galactose <=> beta-D-galactopyranose in the cytosol. RXN-14409-CPD-15590//GALACTOSE.21., no gene assigned.
- NADP+ + galactitol <=> H+ + NADPH + beta-D-galactopyranose in the cytosol. RXN-12078-GALACTITOL/NADP//GALACTOSE/NADPH/PROTON.40., encoded by G_PHVUL.010G016600 or G_PHVUL.010G016900 or G_PHVUL.010G017000 or G_PHVUL.010G017400 or G_PHVUL.010G016700 or G_PHVUL.010G017200 or G_PHVUL.010G017300 or G_PHVUL.010G016800 or G_PHVUL.010G017100 or G_PHVUL.011G007600 or G_PHVUL.008G091300.
- H+ + 2-oxobutanoate => CO2 + 1-propanal in the cytosol. PYRUVATE-DECARBOXYLASE-RXN-2-OXOBUTANOATE/PROTON//CPD-665/CARBON-DIOXIDE.46., encoded by G_PHVUL.010G078000 or G_PHVUL.008G095400 or G_PHVUL.006G177600.
- H2O + NAD+ + 1-propanal => 2 H+ + NADH + propanoate in the cytosol. RXN-4142-CPD-665/NAD/WATER//PROPIONATE/NADH/PROTON.42., encoded by G_PHVUL.L009143 or G_PHVUL.002G275200 or G_PHVUL.001G072600 or G_PHVUL.004G018000 or G_PHVUL.011G059400 or G_PHVUL.009G226700 or G_PHVUL.009G126400 or G_PHVUL.003G258500 or G_PHVUL.003G113500 or G_PHVUL.003G199100 or G_PHVUL.003G052500 or G_PHVUL.002G314000 or G_PHVUL.002G072100 or G_PHVUL.002G314100 or G_PHVUL.004G162300 or G_PHVUL.004G162200.
- alpha-D-mannopyranose 6-phosphate => alpha-D-mannose 1-phosphate in the cytosol. PHOSMANMUT-RXN-MANNOSE-1P//MANNOSE-6P.23., encoded by G_PHVUL.008G068100 or G_PHVUL.007G094900 or G_PHVUL.002G096000.
- a [protein]-L-lysine + an [E1 ubiquitin-activating enzyme]-S-ubiquitinyl-L-cysteine <=> H+ + a [protein]-N6-monoubiquitinyl-L-lysine + an [E1 ubiquitin-activating enzyme]-L-cysteine in the cytosol. RXN-16302 (EC 2.3.2.24), encoded by G_PHVUL.002G183500 or G_PHVUL.002G233800 or G_PHVUL.002G320000 or G_PHVUL.006G185400 or G_PHVUL.001G193800 or G_PHVUL.007G018800 or G_PHVUL.007G270100 or G_PHVUL.011G157600 or G_PHVUL.005G072300 or G_PHVUL.003G020400 or G_PHVUL.003G115300 or G_PHVUL.003G115400.
- dCTP + phytyl monophosphate => phytyl diphosphate + dCDP in the cytosol. RXN-7763-CPD-7025/DCTP//PHYTYL-PYROPHOSPHATE/DCDP.41., no gene assigned.
- ammonium + D-ribose 5-phosphate + D-glyceraldehyde 3-phosphate <=> H+ + 4 H2O + phosphate + pyridoxal 5'-phosphate in the cytosol. D-ribose 5-phosphate,D-glyceraldehyde 3-phosphate pyridoxal 5'-phosphate-lyase, encoded by G_PHVUL.010G001900 or G_PHVUL.006G171100.
- ammonium + aldehydo-D-ribose 5-phosphate + D-glyceraldehyde 3-phosphate <=> H+ + 4 H2O + phosphate + pyridoxal 5'-phosphate in the cytosol. RXN-12590-CPD-15895/GAP/AMMONIUM//PYRIDOXAL_PHOSPHATE/Pi/PROTON/WATER.60., encoded by G_PHVUL.010G001900 or G_PHVUL.006G171100.
- NAD+ + testosterone <=> H+ + NADH + androst-4-ene-3,17-dione in the cytosol. 1.1.1.51-RXN-TESTOSTERONE/NAD//ANDROST4ENE/NADH/PROTON.42., encoded by G_PHVUL.009G067700 or G_PHVUL.001G216000 or G_PHVUL.001G216200 or G_PHVUL.001G216100.
- H+ + NADPH + androst-4-ene-3,17-dione => NADP+ + 5alpha-androstane-3,17-dione in the cytosol. 1.3.99.5-RXN-CPD-342/NADP//ANDROST4ENE/NADPH/PROTON.39., encoded by G_PHVUL.008G108600 or G_PHVUL.004G094000 or G_PHVUL.004G094100.
- H2O + dUTP => H+ + phosphate + dUDP in the cytosol. NUCLEOSIDE-TRIPHOSPHATASE-RXN-DUTP/WATER//DUDP/Pi/PROTON.27., encoded by G_PHVUL.005G092700 or G_PHVUL.002G116601 or G_PHVUL.003G202500 or G_PHVUL.003G279000 or G_PHVUL.004G077550 or G_PHVUL.001G099900 or G_PHVUL.001G100100 or G_PHVUL.001G096900 or G_PHVUL.006G017211 or G_PHVUL.002G084900 or G_PHVUL.002G120700.
- H2O + dUDP => H+ + phosphate + dUMP in the cytosol. NUCLEOSIDE-DIPHOSPHATASE-RXN-DUDP/WATER//DUMP/Pi/PROTON.27., encoded by G_PHVUL.003G202500 or G_PHVUL.003G279000 or G_PHVUL.004G077550 or G_PHVUL.001G099900 or G_PHVUL.001G100100 or G_PHVUL.001G096900 or G_PHVUL.006G017211 or G_PHVUL.002G084900 or G_PHVUL.002G120700.
- carbonic acid <=> H+ + hydrogencarbonate in the cytosol. RXN-18031, no gene assigned.
- H+ + H2O + carbamate <=> ammonium + hydrogencarbonate in the cytosol. RXN-19659, no gene assigned.
- NAD+ + 4alpha-carboxy-5alpha-cholesta-8-en-3beta-ol => NADH + CO2 + 5alpha-cholesta-8-en-3-one in the cytosol. RXN-13926-CPD-8619/NAD//CPD-8620/CARBON-DIOXIDE/NADH.43., encoded by G_PHVUL.009G084200 or G_PHVUL.011G053200 or G_PHVUL.001G000700.
- NAD+ + 4alpha-carboxy-5alpha-cholesta-8-en-3beta-ol <=> NADH + CO2 + 5alpha-cholesta-8-en-3-one in the cytosol. RXN66-23-CPD-8619/NAD//CPD-8620/CARBON-DIOXIDE/NADH.43., encoded by G_PHVUL.001G000700 or G_PHVUL.011G053200 or G_PHVUL.009G084200.
- NADP+ + 4alpha-carboxy-5alpha-cholesta-8-en-3beta-ol <=> NADPH + CO2 + 5alpha-cholesta-8-en-3-one in the cytosol. RXN66-23-CPD-8619/NADP//CPD-8620/CARBON-DIOXIDE/NADPH.45., encoded by G_PHVUL.001G000700 or G_PHVUL.011G053200 or G_PHVUL.009G084200.
- 2 NAD+ + (-)-secoisolariciresinol <=> 2 H+ + 2 NADH + (-)-matairesinol in the cytosol. (-)-secoisolariciresinol:NAD+ oxidoreductase (EC 1.1.1.331), encoded by G_PHVUL.008G022500.
- H+ + NADPH + oxygen + aurachin C <=> H2O + NADP+ + 4-hydroxy-2-methyl-3-oxo-4-farnesyl-3,4-dihydroquinoline-1-oxide in the cytosol. RXN-17335-CPD-7733/NADPH/OXYGEN-MOLECULE/PROTON//CPD-18733/NADP/WATER.60., encoded by G_PHVUL.002G000800 or G_PHVUL.001G053900 or G_PHVUL.007G016700.
- H+ + NADH + oxygen + aurachin C <=> H2O + NAD+ + 4-hydroxy-2-methyl-3-oxo-4-farnesyl-3,4-dihydroquinoline-1-oxide in the cytosol. RXN-17335-CPD-7733/NADH/OXYGEN-MOLECULE/PROTON//CPD-18733/NAD/WATER.58., encoded by G_PHVUL.002G000800 or G_PHVUL.001G053900 or G_PHVUL.007G016700.
- 2 H2O + GTP => 2 H+ + 2 phosphate + GMP in the cytosol. RXN-14024-GTP/WATER//GMP/Pi/PROTON.25., encoded by G_PHVUL.002G120700 or G_PHVUL.002G084900 or G_PHVUL.006G017211 or G_PHVUL.001G096900 or G_PHVUL.001G100100 or G_PHVUL.001G099900 or G_PHVUL.004G077550 or G_PHVUL.003G279000 or G_PHVUL.003G202500.
- H2O + GTP <=> H+ + diphosphate + GMP in the cytosol. NUCLEOTIDE-PYROPHOSPHATASE-RXN-GTP/WATER//GMP/PPI/PROTON.26., encoded by G_PHVUL.003G210800 or G_PHVUL.011G014800 or G_PHVUL.004G176900 or G_PHVUL.007G236950 or G_PHVUL.002G303900.
- NAD+ + (2R,3S)-3-isopropylmalate => NADH + CO2 + 4-methyl-2-oxopentanoate in the cytosol. 3-isopropylmalate dehydrogenase (EC 1.1.1.85), encoded by G_PHVUL.009G144500 or G_PHVUL.005G181600 or G_PHVUL.011G145300 or G_PHVUL.004G151000.
- L-galactono-1,4-lactone + 2 an oxidized cytochrome c4 => 3 H+ + L-ascorbate + 2 a reduced cytochrome c4 in the cytosol. GALACTONOLACTONE-DEHYDROGENASE-RXN-CPD-330/Oxidized-cytochromes-C4//ASCORBATE/Reduced-cytochromes-C4/PROTON.73., encoded by G_PHVUL.007G247900.
- L-ascorbate + 2 an oxidized cytochrome c4 => H+ + L-dehydro-ascorbate + 2 a reduced cytochrome c4 in the cytosol. RXN-12876-ASCORBATE/Oxidized-cytochromes-C4//L-DEHYDRO-ASCORBATE/Reduced-cytochromes-C4/PROTON.85., no gene assigned.
- 2 an oxidized cytochrome c554 + L-ascorbate => H+ + L-dehydro-ascorbate + 2 a reduced cytochrome c554 in the cytosol. RXN-12876-ASCORBATE/Cytochromes-C554-Ox//L-DEHYDRO-ASCORBATE/Cytochromes-C554-Red/PROTON.79., no gene assigned.
- 2 an oxidized CycA1 cytochrome + L-ascorbate => H+ + L-dehydro-ascorbate + 2 a reduced CycA1 cytochrome in the cytosol. RXN-12876-ASCORBATE/Oxidized-CycA1-cytochromes//L-DEHYDRO-ASCORBATE/Reduced-CycA1-cytochromes/PROTON.91., no gene assigned.
- H2O + dCTP => H+ + phosphate + dCDP in the cytosol. NUCLEOSIDE-TRIPHOSPHATASE-RXN-DCTP/WATER//DCDP/Pi/PROTON.27., encoded by G_PHVUL.005G092700 or G_PHVUL.002G116601 or G_PHVUL.003G202500 or G_PHVUL.003G279000 or G_PHVUL.004G077550 or G_PHVUL.001G099900 or G_PHVUL.001G100100 or G_PHVUL.001G096900 or G_PHVUL.006G017211 or G_PHVUL.002G084900 or G_PHVUL.002G120700.
- 2 H2O + dTTP => 2 H+ + 2 phosphate + dTMP in the cytosol. RXN-14024-TTP/WATER//TMP/Pi/PROTON.25., encoded by G_PHVUL.002G120700 or G_PHVUL.002G084900 or G_PHVUL.006G017211 or G_PHVUL.001G096900 or G_PHVUL.001G100100 or G_PHVUL.001G099900 or G_PHVUL.004G077550 or G_PHVUL.003G279000 or G_PHVUL.003G202500.
- H2O + dTTP <=> H+ + diphosphate + dTMP in the cytosol. NUCLEOTIDE-PYROPHOSPHATASE-RXN-TTP/WATER//TMP/PPI/PROTON.26., encoded by G_PHVUL.003G210800 or G_PHVUL.011G014800 or G_PHVUL.004G176900 or G_PHVUL.007G236950 or G_PHVUL.002G303900.
- H2O + propanoyl-CoA => H+ + CoA + propanoate in the cytosol. ACYL-COA-HYDROLASE-RXN-PROPIONYL-COA/WATER//PROPIONATE/CO-A/PROTON.44., encoded by G_PHVUL.010G098200 or G_PHVUL.010G093700 or G_PHVUL.010G148100 or G_PHVUL.003G058900 or G_PHVUL.009G160000 or G_PHVUL.008G263600 or G_PHVUL.008G073300 or G_PHVUL.008G065700 or G_PHVUL.008G050200.
- H2O + oxygen + cinnamaldehyde => H+ + cinnamate + hydrogen peroxide in the cytosol. RXN-8089 (EC 1.2.3.9), encoded by G_PHVUL.002G066900 or G_PHVUL.002G311300 or G_PHVUL.006G098100 or G_PHVUL.001G009200 or G_PHVUL.004G168600 or G_PHVUL.008G210000 or G_PHVUL.008G209900 or G_PHVUL.L001845 or G_PHVUL.009G171700 or G_PHVUL.009G014800 or G_PHVUL.009G014900.
- phytyl monophosphate + dUTP => phytyl diphosphate + dUDP in the cytosol. RXN-7763-CPD-7025/DUTP//PHYTYL-PYROPHOSPHATE/DUDP.41., no gene assigned.
- H+ + NADPH + oxygen => NADP+ + hydrogen peroxide in the cytosol. RXN-10745-NADPH/PROTON/OXYGEN-MOLECULE//HYDROGEN-PEROXIDE/NADP.53., encoded by G_PHVUL.003G106301 or G_PHVUL.003G184900 or G_PHVUL.009G224100 or G_PHVUL.009G159200 or G_PHVUL.008G100700 or G_PHVUL.007G196800 or G_PHVUL.006G090200 or G_PHVUL.002G160700 or G_PHVUL.002G293700 or G_PHVUL.002G279700.
- H2O + coniferin => coniferyl alcohol + alpha-D-glucopyranose in the cytosol. CONIFERIN-BETA-GLUCOSIDASE-RXN-CPD-1777/WATER//CONIFERYL-ALCOHOL/ALPHA-GLUCOSE.48., no gene assigned.
- H+ + H2O + (Z)-3-ureidoacrylate peracid => CO2 + ammonium + (Z)-3-peroxyaminoacrylate in the cytosol. (Z)-3-ureidoacrylate peracid amidohydrolase (EC 3.5.1.110), encoded by G_PHVUL.010G147700 or G_PHVUL.010G147800.
- 2 H+ + NADH + (S)-1-pyrroline-5-carboxylate => NAD+ + L-proline in the cytosol. PYRROLINECARBREDUCT-RXN-PRO/NAD//L-DELTA1-PYRROLINE_5-CARBOXYLATE/NADH/PROTON.54., encoded by G_PHVUL.001G124300.
- 2 H2O + dUTP => 2 H+ + 2 phosphate + dUMP in the cytosol. RXN-14024-DUTP/WATER//DUMP/Pi/PROTON.27., encoded by G_PHVUL.002G120700 or G_PHVUL.002G084900 or G_PHVUL.006G017211 or G_PHVUL.001G096900 or G_PHVUL.001G100100 or G_PHVUL.001G099900 or G_PHVUL.004G077550 or G_PHVUL.003G279000 or G_PHVUL.003G202500.
- NAD+ + UDP-N-acetyl-beta-L-pneumosamine <=> H+ + NADH + UDP-2-acetamido-2,6-dideoxy-beta-L-arabino-hex-4-ulose in the cytosol. RXN-14994-CPD-15643/NAD//CPD-10750/NADH/PROTON.37., encoded by G_PHVUL.001G101300.
- NADP+ + UDP-N-acetyl-beta-L-pneumosamine <=> H+ + NADPH + UDP-2-acetamido-2,6-dideoxy-beta-L-arabino-hex-4-ulose in the cytosol. RXN-14994-CPD-15643/NADP//CPD-10750/NADPH/PROTON.39., encoded by G_PHVUL.001G101300.
- NAD+ + (E)-2-pentenol <=> H+ + NADH + (E)-2-pentenal in the cytosol. ALCOHOL-DEHYDROG-GENERIC-RXN-CPD-13229/NAD//CPD-13228/NADH/PROTON.37., encoded by G_PHVUL.009G149500 or G_PHVUL.009G134700 or G_PHVUL.011G018000 or G_PHVUL.L002337 or G_PHVUL.008G104700 or G_PHVUL.008G207700 or G_PHVUL.008G207800 or G_PHVUL.008G207900 or G_PHVUL.004G136700 or G_PHVUL.007G154200 or G_PHVUL.001G064000 or G_PHVUL.001G067300 or G_PHVUL.001G167100 or G_PHVUL.006G222201.
- NADP+ + (R)-glycerate => H+ + NADPH + hydroxypyruvate in the cytosol. HYDROXYPYRUVATE-REDUCTASE-RXN-GLYCERATE/NADP//OH-PYR/NADPH/PROTON.36., encoded by G_PHVUL.010G087300 or G_PHVUL.010G149000 or G_PHVUL.010G087100 or G_PHVUL.010G086901 or G_PHVUL.005G002200 or G_PHVUL.007G019300.
- H+ + NADH + oxygen + aurachin C => H2O + NAD+ + aurachin C epoxide in the cytosol. RXN-15029-CPD-7733/NADH/OXYGEN-MOLECULE/PROTON//CPD-15913/NAD/WATER.58., encoded by G_PHVUL.007G016700 or G_PHVUL.001G053900 or G_PHVUL.002G000800.
- NADP+ + (R)-glycerate <=> H+ + NADPH + tartronate semialdehyde in the cytosol. TSA-REDUCT-RXN-GLYCERATE/NADP//TARTRONATE-S-ALD/NADPH/PROTON.46., encoded by G_PHVUL.002G308500 or G_PHVUL.002G249900.
- aldehydo-D-xylose <=> alpha-D-xylopyranose in the cytosol. RXN-14503-CPD-15377//XYLOSE.18., no gene assigned.
- alpha-D-xylopyranose <=> D-xylulose in the cytosol. XYLISOM-RXN-XYLOSE//D-XYLULOSE.19., encoded by G_PHVUL.003G148700.
- beta-D-xylopyranose <=> D-xylulose in the cytosol. XYLISOM-RXN-BETA-D-XYLOSE//D-XYLULOSE.26., encoded by G_PHVUL.003G148700.
- aldehydo-D-xylose <=> D-xylulose in the cytosol. XYLISOM-RXN-CPD-15377//D-XYLULOSE.22., encoded by G_PHVUL.003G148700.
- NADP+ + xylitol <=> H+ + NADPH + alpha-D-xylopyranose in the cytosol. RXN-8773-XYLITOL/NADP//XYLOSE/NADPH/PROTON.34., encoded by G_PHVUL.008G091300.
- NADP+ + alpha-D-xylopyranose <=> H+ + NADPH + D-xylono-1,5-lactone in the cytosol. D-XYLOSE-1-DEHYDROGENASE-NADP+-RXN-XYLOSE/NADP//CPD-360/NADPH/PROTON.34., encoded by G_PHVUL.004G087200 or G_PHVUL.004G134400 or G_PHVUL.004G087400.
- NADP+ + beta-D-xylopyranose <=> H+ + NADPH + D-xylono-1,5-lactone in the cytosol. D-XYLOSE-1-DEHYDROGENASE-NADP+-RXN-BETA-D-XYLOSE/NADP//CPD-360/NADPH/PROTON.41., encoded by G_PHVUL.004G087200 or G_PHVUL.004G134400 or G_PHVUL.004G087400.
- H2O + (Z)-2-methylureidoacrylate peracid <=> H+ + carbamate + (Z)-2-methyl-peroxyaminoacrylate in the cytosol. (Z)-2-methylureidoacrylate-peracid amidohydrolase, encoded by G_PHVUL.010G147700 or G_PHVUL.010G147800.
- CoA + (11Z,14Z)-3-oxoicosadienoyl-CoA => acetyl-CoA + linoleoyl-CoA in the cytosol. RXN-20153-CPD-18/ACETYL-COA//CPD-17346/CO-A.34., encoded by G_PHVUL.007G236600 or G_PHVUL.003G011600.
- acetyl-CoA + a [protein] S-acetyl-L-cysteine <=> acetoacetyl-CoA + a [protein]-L-cysteine in the cytosol. RXN-20155, encoded by G_PHVUL.003G087600 or G_PHVUL.008G288400 or G_PHVUL.008G161300 or G_PHVUL.007G236600 or G_PHVUL.003G011600.
- acetyl-CoA + a [protein]-L-cysteine <=> CoA + a [protein] S-acetyl-L-cysteine in the cytosol. RXN-20154, encoded by G_PHVUL.003G087600 or G_PHVUL.008G288400 or G_PHVUL.008G161300.
- acetyl-CoA + N-acetylneuraminate <=> CoA + N-acetyl-9-O-acetylneuraminate in the cytosol. Acetyl-CoA:N-acetylneuraminate 9-O-acetyltransferase (EC 2.3.1.45), encoded by G_PHVUL.003G117800 or G_PHVUL.002G197200.
- acetyl-CoA + N-acetyl-beta-neuraminate <=> CoA + N-acetyl-9-O-acetylneuraminate in the cytosol. RXN-7864-CPD0-1123/ACETYL-COA//N-ACETYL-9-O-ACETYLNEURAMINATE/CO-A.58., encoded by G_PHVUL.003G117800 or G_PHVUL.002G197200.
- acetyl-CoA + N-acetyl-beta-neuraminate <=> CoA + N-acetyl-7-O-acetylneuraminate in the cytosol. 2.3.1.45-RXN-CPD0-1123/ACETYL-COA//CPD-1803/CO-A.36., encoded by G_PHVUL.003G117800 or G_PHVUL.002G197200.
- acetyl-CoA + N-acetylneuraminate <=> CoA + N-acetyl-7-O-acetylneuraminate in the cytosol. 2.3.1.45-RXN, encoded by G_PHVUL.003G117800 or G_PHVUL.002G197200.
- aldehydo-D-galactose <=> Galactose in the cytosol. RXN-14409, no gene assigned.
- NADP+ + dTDP-4-dehydro-2,6-dideoxy-alpha-D-allose <=> 2 H+ + NADPH + dTDP-2,6-dideoxy-D-glycero-hex-2-enos-4-ulose in the cytosol. RXN-12940-CPD-13985/NADP//CPD-13380/NADPH/PROTON.39., encoded by G_PHVUL.007G274000.
- NAD+ + dTDP-4-dehydro-2,6-dideoxy-alpha-D-allose <=> 2 H+ + NADH + dTDP-2,6-dideoxy-D-glycero-hex-2-enos-4-ulose in the cytosol. RXN-12940-CPD-13985/NAD//CPD-13380/NADH/PROTON.37., encoded by G_PHVUL.007G274000.
- NADH + chlorophyll b => NAD+ + 71-hydroxychlorophyll a in the cytosol. RXN-7678-CPD-7016/NAD//CHLOROPHYLL-B/NADH.33., encoded by G_PHVUL.011G185400 or G_PHVUL.004G163900.
- L-galactono-1,4-lactone + 2 an oxidized cytochrome c554 => 3 H+ + 2 a reduced cytochrome c554 + L-ascorbate in the cytosol. GALACTONOLACTONE-DEHYDROGENASE-RXN-CPD-330/Cytochromes-C554-Ox//ASCORBATE/Cytochromes-C554-Red/PROTON.67., encoded by G_PHVUL.007G247900.